One subsystem of Model Exported from COBRA Toolbox (Rimmi-K/chkn26), a genome-scale metabolic model of an organism or community that the file does not name: 11 reactions and 10 genes.
The model file names no subsystems; reactions are grouped by the subsystem or pathway that their identifiers have in BiGG, VMH, KEGG or MetaCyc, so a group may be only a fragment of its pathway.

1. L-alanine transaminase, EC 2.6.1.2
   2-Oxoglutarate + L-alanine <-> L-glutamate(1-) + pyruvate  (cytosol)
   Genes: G_415746 [GPT2]

2. aspartate transaminase, EC 2.6.1.1, 1.4.3.2
   2-Oxoglutarate + L-aspartate(1-) <-> L-glutamate(1-) + Oxaloacetate  (cytosol)
   Genes: G_396261 [GOT1] or G_417039 [IL4I1]

3. aspartate N-acetyltransferase, mitochondrial, EC 2.3.1.17
   Acetyl-CoA + L-aspartate(1-) -> N-acetyl-L-aspartate(2-) + CoA + H+  (cytosol)
   Genes: G_339983 [NAT8L]

4. asparagine synthase (glutamine-hydrolysing), EC 6.3.5.4
   L-aspartate(1-) + ATP + L-glutamine + H2O -> AMP + L-asparagine + L-glutamate(1-) + H+ + Diphosphate  (cytosol)
   Genes: G_420574 [ASNS]

5. alanine-glyoxylate transaminase (irreversible), mitochondrial, EC 2.6.1.44
   L-alanine + glyoxylate -> Glycine + pyruvate  (mitochondria)
   Genes: G_431666 [AGXT2]

6. L alanine transaminase  mitochondrial
   2-Oxoglutarate + L-alanine <-> L-glutamate(1-) + pyruvate  (mitochondria)
   Genes: G_415746 [GPT2]

7. aspartate transaminase, EC 2.6.1.1
   2-Oxoglutarate + L-aspartate(1-) <-> L-glutamate(1-) + Oxaloacetate  (mitochondria)
   Genes: G_396533 [GOT2]

8. alanine-glyoxylate transaminase (irreversible), (peroxisomal), EC 2.6.1.44
   L-alanine + glyoxylate -> Glycine + pyruvate  (endosome)
   Genes: G_770344 [AGXT]

9. D-aspartate oxidase, peroxisomal, EC 1.4.3.1
   D-aspartate(1-) + H2O + O2 -> Hydrogen peroxide + Ammonium + Oxaloacetate  (cytosol)
   Genes: G_770953 [DDO]

10. 2-Oxoglutaramate amidohydrolase Glutamate metabolism EC:3.5.1.3
   2-oxoglutaramate + H2O -> 2-Oxoglutarate + Ammonium  (extracellular Space)
   Genes: G_418386 [NIT2] or G_418386 [NIT2]

11. RE2031, EC 2.3.1.1
   Acetyl-CoA + L-alanine <-> N-acetyl-L-alanine + CoA + H+  (mitochondria)

Genes: G_415746, G_339983, G_420574, G_431666, G_770344, G_770953, G_396261, G_417039, G_396533, G_418386

Subsystem: Alanine and Aspartate Metabolism